Bile acid recycling in Homo sapiens
Subsystem of blankName (saracardoso/Metabolic_Models), a genome-scale metabolic model of Homo sapiens. It holds 33 reactions and 16 genes.

- H2O + sulfoglycolithocholate => glycolithocholate + H+ + sulfate in the cytosol. MAR01847 (EC 3.1.6.2), encoded by STS. PMID 1606923, 10049998. Closed in the default model.
- AMP + choloyl-CoA + PPi => ATP + cholate + CoA in the endoplasmic reticulum. MAR01848 (EC 6.2.1.7), encoded by SLC27A5 or SLC27A2. PMID 10749848, 10884298, 438652. Closed in the default model.
- cholate [extracellular] + GSH [cytosol] + HCO3- [cytosol] <=> cholate [cytosol] + GSH [extracellular] + HCO3- [extracellular]. MAR01875, encoded by SLC7A9 or SLCO1A2 or SLCO1B3. PMID 11076394, 11076396, 14579113.
- chenodiol [extracellular] + HCO3- [cytosol] + S-glutathionyl-2-4-dinitrobenzene [cytosol] <=> chenodiol [cytosol] + HCO3- [extracellular] + S-glutathionyl-2-4-dinitrobenzene [extracellular]. MAR01887, encoded by SLC7A9 or SLCO1A2 or SLCO1B3. PMID 11076394, 11076396, 14579113.
- ATP [cytosol] + chenodiol [cytosol] + H2O [cytosol] => ADP [cytosol] + chenodiol [extracellular] + H+ [cytosol] + Pi [cytosol]. MAR01853, encoded by ABCC2 or ABCC1. PMID 14716480, 15209530, 15297262. Closed in the default model.
- chenodiol [extracellular] + 2 Na+ [extracellular] => chenodiol [cytosol] + 2 Na+ [cytosol]. MAR01864, encoded by SLC10A1 or SLC10A2. PMID 11076396, 11819755, 17404808, 6384004. Closed in the default model.
- chenodiol [extracellular] + glutathionyl-leukotriene C4 [cytosol] + HCO3- [cytosol] => chenodiol [cytosol] + glutathionyl-leukotriene C4 [extracellular] + HCO3- [extracellular]. MAR01886, encoded by SLC7A9 or SLCO1A2 or SLCO1B3. PMID 11076394, 11076396, 14579113. Closed in the default model.
- chenodiol [extracellular] + HCO3- [cytosol] + S-glutathionyl-ethacrynic acid [cytosol] => chenodiol [cytosol] + HCO3- [extracellular] + S-glutathionyl-ethacrynic acid [extracellular]. MAR01888, encoded by SLC7A9 or SLCO1A2 or SLCO1B3. PMID 11076394, 11076396, 14579113. Closed in the default model.
- cholate [extracellular] + glutathionyl-leukotriene C4 [cytosol] + HCO3- [cytosol] => cholate [cytosol] + glutathionyl-leukotriene C4 [extracellular] + HCO3- [extracellular]. MAR01880, encoded by SLC7A9 or SLCO1A2 or SLCO1B3. PMID 11076394, 11076396, 14579113. Closed in the default model.
- cholate [extracellular] + HCO3- [cytosol] + S-glutathionyl-2-4-dinitrobenzene [cytosol] => cholate [cytosol] + HCO3- [extracellular] + S-glutathionyl-2-4-dinitrobenzene [extracellular]. MAR01881, encoded by SLC7A9 or SLCO1A2 or SLCO1B3. PMID 11076394, 11076396, 14579113. Closed in the default model.
- cholate [extracellular] + HCO3- [cytosol] + S-glutathionyl-ethacrynic acid [cytosol] => cholate [cytosol] + HCO3- [extracellular] + S-glutathionyl-ethacrynic acid [extracellular]. MAR01882, encoded by SLC7A9 or SLCO1A2 or SLCO1B3. PMID 11076394, 11076396, 14579113. Closed in the default model.
- ATP [cytosol] + bilirubin-bisglucuronoside [cytosol] + H2O [cytosol] => ADP [cytosol] + bilirubin-bisglucuronoside [extracellular] + H+ [cytosol] + Pi [cytosol]. MAR01896, encoded by ABCC2 or ABCC1 or ABCC3. PMID 16983557, 16847695. Closed in the default model.
- glycocholate [extracellular] + Na+ [extracellular] => glycocholate [cytosol] + Na+ [cytosol]. MAR01862, encoded by SLC10A1 or SLC10A2. PMID 15297262. Closed in the default model.
- ATP [cytosol] + glycocholate [cytosol] + H2O [cytosol] => ADP [cytosol] + glycocholate [extracellular] + H+ [cytosol] + Pi [cytosol]. MAR01868, encoded by ABCB11 or ABCC3 or ABCC4 or SLC51A or SLC51B or ABCC11. PMID 12663868, 17404808, 11076396. Closed in the default model.
- glycocholate [extracellular] + 2 Na+ [extracellular] => glycocholate [cytosol] + 2 Na+ [cytosol]. MAR01863, encoded by SLC10A1 or SLC10A2. PMID 11076396, 11819755, 17404808, 6384004. Closed in the default model.
- glycocholate [extracellular] + GSH [cytosol] + HCO3- [cytosol] => glycocholate [cytosol] + GSH [extracellular] + HCO3- [extracellular]. MAR01876, encoded by SLC7A9 or SLCO1A2 or SLCO1B3. PMID 11076394, 11076396, 14579113. Closed in the default model.
- glutathionyl-leukotriene C4 [cytosol] + glycocholate [extracellular] + HCO3- [cytosol] => glutathionyl-leukotriene C4 [extracellular] + glycocholate [cytosol] + HCO3- [extracellular]. MAR01883, encoded by SLC7A9 or SLCO1A2 or SLCO1B3. PMID 11076394, 11076396, 14579113. Closed in the default model.
- glycocholate [extracellular] + HCO3- [cytosol] + S-glutathionyl-2-4-dinitrobenzene [cytosol] => glycocholate [cytosol] + HCO3- [extracellular] + S-glutathionyl-2-4-dinitrobenzene [extracellular]. MAR01884, encoded by SLC7A9 or SLCO1A2 or SLCO1B3. PMID 11076394, 11076396, 14579113. Closed in the default model.
- glycocholate [extracellular] + HCO3- [cytosol] + S-glutathionyl-ethacrynic acid [cytosol] => glycocholate [cytosol] + HCO3- [extracellular] + S-glutathionyl-ethacrynic acid [extracellular]. MAR01885, encoded by SLC7A9 or SLCO1A2 or SLCO1B3. PMID 11076394, 11076396, 14579113. Closed in the default model.
- 2 Na+ [extracellular] + taurocholate [extracellular] => 2 Na+ [cytosol] + taurocholate [cytosol]. MAR01865, encoded by SLC10A1 or SLC10A2. PMID 11076396, 11819755, 17404808, 6384004. Closed in the default model.
- ATP [cytosol] + H2O [cytosol] + taurocholate [cytosol] => ADP [cytosol] + H+ [cytosol] + Pi [cytosol] + taurocholate [extracellular]. MAR01870, encoded by ABCB11 or ABCC3 or ABCC4 or SLC51A or SLC51B or ABCC11. PMID 12663868, 17404808, 11076396. Closed in the default model.
- GSH [cytosol] + HCO3- [cytosol] + taurocholate [extracellular] => GSH [extracellular] + HCO3- [extracellular] + taurocholate [cytosol]. MAR01877, encoded by SLC7A9 or SLCO1A2 or SLCO1B3. PMID 11076394, 11076396, 14579113. Closed in the default model.
- glutathionyl-leukotriene C4 [cytosol] + HCO3- [cytosol] + taurocholate [extracellular] => glutathionyl-leukotriene C4 [extracellular] + HCO3- [extracellular] + taurocholate [cytosol]. MAR01889, encoded by SLC7A9 or SLCO1A2 or SLCO1B3. PMID 11076394, 11076396, 14579113. Closed in the default model.
- HCO3- [cytosol] + S-glutathionyl-2-4-dinitrobenzene [cytosol] + taurocholate [extracellular] => HCO3- [extracellular] + S-glutathionyl-2-4-dinitrobenzene [extracellular] + taurocholate [cytosol]. MAR01890, encoded by SLC7A9 or SLCO1A2 or SLCO1B3. PMID 11076394, 11076396, 14579113. Closed in the default model.
- HCO3- [cytosol] + S-glutathionyl-ethacrynic acid [cytosol] + taurocholate [extracellular] => HCO3- [extracellular] + S-glutathionyl-ethacrynic acid [extracellular] + taurocholate [cytosol]. MAR01891, encoded by SLC7A9 or SLCO1A2 or SLCO1B3. PMID 11076394, 11076396, 14579113. Closed in the default model.
- 2 Na+ [extracellular] + taurochenodeoxycholate [extracellular] => 2 Na+ [cytosol] + taurochenodeoxycholate [cytosol]. MAR01866, encoded by SLC10A1 or SLC10A2. PMID 11076396, 11819755, 17404808, 6384004. Closed in the default model.
- ATP [cytosol] + H2O [cytosol] + taurochenodeoxycholate [cytosol] => ADP [cytosol] + H+ [cytosol] + Pi [cytosol] + taurochenodeoxycholate [extracellular]. MAR01872, encoded by ABCB11 or ABCC1 or ABCC3 or ABCC4 or SLC51A or SLC51B. PMID 12663868, 17404808, 11076396. Closed in the default model.
- GSH [cytosol] + HCO3- [cytosol] + taurochenodeoxycholate [extracellular] => GSH [extracellular] + HCO3- [extracellular] + taurochenodeoxycholate [cytosol]. MAR01879, encoded by SLC7A9 or SLCO1A2 or SLCO1B3. PMID 11076394, 11076396, 14579113. Closed in the default model.
- glutathionyl-leukotriene C4 [cytosol] + HCO3- [cytosol] + taurochenodeoxycholate [extracellular] => glutathionyl-leukotriene C4 [extracellular] + HCO3- [extracellular] + taurochenodeoxycholate [cytosol]. MAR01892, encoded by SLC7A9 or SLCO1A2 or SLCO1B3. PMID 11076394, 11076396, 14579113. Closed in the default model.
- HCO3- [cytosol] + S-glutathionyl-2-4-dinitrobenzene [cytosol] + taurochenodeoxycholate [extracellular] => HCO3- [extracellular] + S-glutathionyl-2-4-dinitrobenzene [extracellular] + taurochenodeoxycholate [cytosol]. MAR01893, encoded by SLC7A9 or SLCO1A2 or SLCO1B3. PMID 11076394, 11076396, 14579113. Closed in the default model.
- HCO3- [cytosol] + S-glutathionyl-ethacrynic acid [cytosol] + taurochenodeoxycholate [extracellular] => HCO3- [extracellular] + S-glutathionyl-ethacrynic acid [extracellular] + taurochenodeoxycholate [cytosol]. MAR01894, encoded by SLC7A9 or SLCO1A2 or SLCO1B3. PMID 11076394, 11076396, 14579113. Closed in the default model.
- glycochenodeoxycholate [extracellular] + 2 Na+ [extracellular] => glycochenodeoxycholate [cytosol] + 2 Na+ [cytosol]. MAR01867, encoded by SLC10A1 or SLC10A2. PMID 11076396, 11819755, 17404808, 6384004. Closed in the default model.
- ATP [cytosol] + glycochenodeoxycholate [cytosol] + H2O [cytosol] => ADP [cytosol] + glycochenodeoxycholate [extracellular] + H+ [cytosol] + Pi [cytosol]. MAR01874, encoded by ABCB11 or ABCC3 or ABCC4 or SLC51A or SLC51B. PMID 12663868, 17404808, 11076396. Closed in the default model.

Genes: STS, SLC27A5, SLC27A2, ABCC2, ABCC1, SLC10A1, SLC10A2, ABCB11, ABCC3, ABCC4, SLC51A, SLC51B, ABCC11, SLC7A9, SLCO1A2, SLCO1B3